mevalonate pathway IV (archaea) in Acutalibacter muris
Subsystem of KB18 (AGStecher/OMM12-Resource), a genome-scale metabolic model of Acutalibacter muris. It holds 3 reactions and 1 gene.

- Isopentenyldiphosphate <-> DMAPP in the cytosol. Isopentenyl-diphosphate delta3-delta2-isomerase (EC 5.3.3.2), no gene assigned.
- ATP + Mevalonic acid -> H+ + ADP + 5-phosphomevalonate in the cytosol. ATP:(R)-mevalonate 5-phosphotransferase (EC 2.7.1.36), encoded by QQR29787_1.
- Isopentenyl phosphate <-> DMAP in the cytosol. Isopentenyl phosphate isomerase (EC 5.3.3.2), no gene assigned.